One subsystem of Gut microbiome atlas model msp_0115c, a genome-scale metabolic model of Lachnoclostridium phytofermentans 2 (metagenomic species pangenome msp_0115c): 4 reactions.
The model file names no subsystems; reactions are grouped by the subsystem or pathway that their identifiers have in BiGG, VMH, KEGG or MetaCyc, so a group may be only a fragment of its pathway.

- L-Glutamate <=> D-Glutamate in the cytosol. L-Glutamate racemase (EC 5.1.1.3), no gene assigned.
- ATP + D-Glutamate + UDP-N-acetylmuramoyl-L-alanine => ADP + Phosphate + H+ + UDP-N-acetylmuramoyl-L-alanyl-D-glutamate in the cytosol. UDP-N-acetylmuramoyl-L-alanine:D-glutamate ligase(ADP-forming) (EC 6.3.2.9), no gene assigned.
- H2O + D-Glutamine => NH3 + D-Glutamate in the cytosol. D-Glutamine amidohydrolase (EC 3.5.1.2, 3.5.1.35, 3.5.1.38), no gene assigned.
- ATP + L-Alanine + UDP-MurNAc => ADP + Phosphate + H+ + UDP-N-acetylmuramoyl-L-alanine in the cytosol. UDP-N-acetylmuramate:L-alanine ligase (ADP-forming) (EC 6.3.2.8), no gene assigned.

Subsystem: D-Glutamine and D-glutamate metabolism